One subsystem of AGORA 1.03 Bacteroides salyersiae WAL 10018 = DSM 18765 = JCM 12988, a genome-scale metabolic model of Bacteroides salyersiae WAL 10018 = DSM 18765 = JCM 12988: 20 reactions and 15 genes.

1. L-aspartate oxidase, EC 1.4.3.16, 1.4.3.2
   L-aspartate(1-) + H2O + O2 -> Hydrogen peroxide + Ammonium + Oxaloacetate  (cytosol)
   Genes: g.29562.CDS.2629

2. L-aspartate oxidase, EC 1.5.99
   L-aspartate(1-) + Fumarate -> H+ + Iminoaspartate + Succinate  (cytosol)

3. quinolinate synthase, EC 2.5.1.72
   Dihydroxyacetone phosphate + Iminoaspartate -> 2 H2O + phosphate + quinolinate(2-)  (cytosol)
   Genes: 1121101.3.peg.1950

4. Nicotinate-Nucleotide Diphosphorylase (Carboxylating), EC 2.4.2.19
   2 H+ + 5-Phospho-alpha-D-ribose 1-diphosphate + quinolinate(2-) -> CO2 + Nicotinate D-ribonucleotide + Diphosphate  (cytosol)
   Genes: 1121101.3.peg.2745

5. Nicotinate-Nucleotide Adenylyltransferase, EC 2.7.7.1, 2.7.7.18
   ATP + H+ + Nicotinate D-ribonucleotide -> Deamino-NAD+ + Diphosphate  (cytosol)
   Genes: 1121101.3.peg.3840

6. NAD synthase (nh3), EC 6.3.1.5, 6.3.5.1
   ATP + Deamino-NAD+ + Ammonium -> AMP + H+ + NAD+ + Diphosphate  (cytosol)
   Genes: 1121101.3.peg.295

7. NAD Synthase (Glutamine-Hydrolysing), EC 6.3.5.1
   ATP + Deamino-NAD+ + L-glutamine + H2O -> AMP + L-glutamate(1-) + H+ + NAD+ + Diphosphate  (cytosol)
   Genes: g.29562.CDS.512

8. Nicotinate-nucleotide dimethylbenzimidazole phosphoribosyltransferase, EC 2.4.2.21
   5,6-Dimethylbenzimidazole + Nicotinate D-ribonucleotide -> N1-(5-Phospho-alpha-D-ribosyl)-5,6-dimethylbenzimidazole + H+ + Nicotinate  (cytosol)
   Genes: unknown gene

9. NAPRTase, EC 2.4.2.11
   H+ + Nicotinate + 5-Phospho-alpha-D-ribose 1-diphosphate -> Nicotinate D-ribonucleotide + Diphosphate  (cytosol)

10. Nicotinate D-Ribonucleotide Phosphohydrolase, EC 3.1.3.-, 3.1.3.5
   H2O + Nicotinate D-ribonucleotide -> Nicotinate D-ribonucleoside + phosphate  (cytosol)
   Genes: g.29562.CDS.85 or g.29562.CDS.1839 or g.29562.CDS.1433

11. nucleotide phosphatase, EC 2.4.2.1
   H+ + Nicotinate + alpha-D-Ribose 1-phosphate <-> Nicotinate D-ribonucleoside + phosphate  (cytosol)
   Genes: g.29562.CDS.270 or g.29562.CDS.4246

12. L-aspartate oxidase, EC 1.4.3.16
   L-aspartate(1-) + O2 -> Hydrogen peroxide + H+ + Iminoaspartate  (cytosol)
   Genes: g.29562.CDS.2629

13. L-aspartate oxidase
   L-aspartate(1-) + FMN -> Reduced FMN + H+ + Iminoaspartate  (cytosol)
   Genes: 1121101.3.peg.1927

14. NAD Kinase, EC 2.7.1.23
   ATP + NAD+ -> ADP + H+ + NADP+  (cytosol)
   Genes: g.29562.CDS.3946

15. NAD kinase (dTTP), EC 2.7.1.23
   dTTP + NAD+ -> dTDP + H+ + NADP+  (cytosol)
   Genes: g.29562.CDS.3946

16. NAD Nucleosidase, EC 3.2.2.5, 3.2.2.6, 3.5.1.-
   H2O + NAD+ -> ADPribose + H+ + Nicotinamide  (cytosol)

17. nicotinamidase, EC 3.5.1.19
   H2O + Nicotinamide -> Nicotinate + Ammonium  (cytosol)

18. Purine-Nucleoside Phosphorylase, EC 2.4.2, 2.4.2.1
   phosphate + N-Ribosylnicotinamide <-> H+ + Nicotinamide + alpha-D-Ribose 1-phosphate  (cytosol)
   Genes: g.29562.CDS.4246 or g.29562.CDS.270

19. nicotinamide-nucleotide adenylyltransferase, EC 2.7.7.1, 2.7.7.18
   ATP + H+ + NMN -> NAD+ + Diphosphate  (cytosol)
   Genes: g.29562.CDS.3514

20. NMN phosphatase
   ADP + H+ + NMN -> ATP + N-Ribosylnicotinamide  (cytosol)
   Genes: g.29562.CDS.2327

Subsystem: NAD metabolism